Arginine and proline metabolism in Lactobacillus ruminis SPM0211
Subsystem of AGORA2 Lactobacillus ruminis SPM0211, a genome-scale metabolic model of Lactobacillus ruminis SPM0211, version 2.01. It holds 19 reactions and 31 genes.
Reactions are grouped by the subsystem they have in other AGORA2 strains.

1. 5-deoxyadenosine nuclosidase
   5-Deoxyadenosine + H2O -> 5-deoxyribose + Adenine  (cytoplasm)

2. acetylglutamate kinase, EC 2.7.2.8
   N-acetyl-L-glutamate(2-) + ATP -> N-acetyl-L-gamma-glutamyl phosphate(3-) + ADP  (cytoplasm)
   Genes: 1040964.3.914_19_1.peg

3. N-acetylornithine carbamoyltransferase, EC 2.1.3.9
   N(2)-acetyl-L-ornithine + Carbamoyl phosphate -> N-Acetyl-L-citrulline + phosphate  (cytoplasm)
   Genes: LRU_RS09035 or WP_003696420.1

4. acetylornithine transaminase, EC 2.6.1.11
   N(2)-acetyl-L-ornithine + 2-Oxoglutarate <-> 2-acetamido-5-oxopentanoate + L-glutamate  (cytoplasm)
   Genes: 1040964.3.913_7.peg

5. glutamate 5-kinase, EC 2.7.2.11
   ATP + L-glutamate -> ADP + L-Glutamate 5-phosphate  (cytoplasm)
   Genes: 1040964.3.1305.peg

6. Glutamate-5-semialdehyde dehydrogenase, reversible, EC 1.2.1.41
   L-Glutamate 5-phosphate + H+ + NADPH <-> L-Glutamate 5-semialdehyde + NADP+ + phosphate  (cytoplasm)
   Genes: 1040964.3.1304.peg

7. Adenosylmethionine Decarboxylase, EC 4.1.1.50
   S-Adenosyl-L-methionine + H+ -> S-Adenosylmethioninamine + CO2  (cytoplasm)

8. amidase, EC 3.5.1.4
   4-Guanidinobutanamide + H2O -> 4-Guanidinobutanoate + Ammonium  (cytoplasm)
   Genes: LRU_RS04820

9. amidase, EC 3.5.1.4
   H2O + 2-Phenylacetamide -> Ammonium + phenylacetate  (cytoplasm)
   Genes: LRU_RS04820

10. amidase, EC 3.5.1.4
   Acetamide + H2O -> Acetate + Ammonium  (cytoplasm)
   Genes: LRU_RS04820

11. amidase, EC 3.5.1.4
   Acrylamide + H2O -> acrylate + Ammonium  (cytoplasm)
   Genes: LRU_RS04820

12. L-Erythro-4-Hydroxyglutamate:2-Oxoglutarate Aminotransferase, EC 2.6.1.1
   2-Oxoglutarate + erythro-4-hydroxy-L-glutamate(1-) -> 4-hydroxy-2-oxoglutarate(2-) + L-glutamate  (cytoplasm)
   Genes: WP_035171127.1 or LRU_RS01495 or LRU_RS01695 or WP_035171500.1 or LRU_RS01360 or LRU_RS04650 or WP_003695125.1

13. gamma-glutamyl-gamma aminobutyric acid dehydrogenase, EC 1.2.1.-
   gamma-glutamyl-gamma-butyraldehyde + H2O + NADP+ <-> gamma-glutamyl-gamma aminobutyric acid + 2 H+ + NADPH  (cytoplasm)
   Genes: LRU_RS00560 or WP_003693695.1

14. Gamma-glutamyl-gamma aminobutyric acid dehydrogenase, NAD, EC 1.2.1.-
   gamma-glutamyl-gamma-butyraldehyde + H2O + NAD+ <-> gamma-glutamyl-gamma aminobutyric acid + 2 H+ + NADH  (cytoplasm)
   Genes: WP_003693695.1 or LRU_RS00560

15. methylthioadenosine nucleosidase, EC 3.2.2.16
   5-Methylthioadenosine + H2O -> 5-Methylthio-D-ribose + Adenine  (cytoplasm)
   Genes: LRU_RS02685 and LRU_RS02685

16. L-ProlineNADP+ 5-oxidoreductase, EC 1.5.1.2
   NADP+ + L-proline <-> 1-Pyrroline-5-carboxylate + 2 H+ + NADPH  (cytoplasm)
   Genes: LRU_RS10420 or WP_003696840.1

17. L-ProlineNAD+ 5-Oxidoreductase, EC 1.5.1.2, 1.5.99.8
   NAD+ + L-proline -> 1-Pyrroline-5-carboxylate + 2 H+ + NADH  (cytoplasm)
   Genes: LRU_RS10420 or WP_003696840.1

18. Spermidine:putrescine 4-aminobutyltransferase
   Putrescine + Spermidine <-> trimethylenediaminium + Homospermidine  (cytoplasm)
   Genes: WP_003695106.1

19. urease, EC 3.5.1.5
   H2O + 2 H+ + Urea -> CO2 + 2 Ammonium  (cytoplasm)
   Genes: (LRU_RS03995 and LRU_RS04000 and LRU_RS04005) or ((WP_003694788.1 or LRU_RS04025) and (WP_003694784.1 or LRU_RS04015) and (WP_003694786.1 or LRU_RS04020) and (LRU_RS04010 or WP_035171277.1))

Genes: 1040964.3.914_19_1.peg, LRU_RS09035, WP_003696420.1, 1040964.3.913_7.peg, LRU_RS04820, WP_035171127.1, LRU_RS01495, LRU_RS01695, WP_035171500.1, LRU_RS01360, LRU_RS04650, WP_003695125.1, 1040964.3.1304.peg, LRU_RS00560, WP_003693695.1, 1040964.3.1305.peg, LRU_RS02685, LRU_RS10420, WP_003696840.1, WP_003695106.1, LRU_RS03995, LRU_RS04000, LRU_RS04005, WP_003694788.1, LRU_RS04025, WP_003694784.1, LRU_RS04015, WP_003694786.1, LRU_RS04020, LRU_RS04010, WP_035171277.1